A KEGG organism pathway
Organism: Bacillus velezensis UCMB5113 (Prokaryotes > Bacteria > Bacilli > Bacillus)
Derived from the reference map by orthology, which does not show that the pathway is active here.

Reaction sequence 1
Step 1: L-Aspartate => 4-Phospho-L-aspartate. ATP + L-Aspartate <=> ADP + 4-Phospho-L-aspartate (R00480, EC 2.7.2.4). Catalysed by aspartate kinase: yclM (BASU_0361), dapG (BASU_1616), lysC (BASU_2497).
Step 2: 4-Phospho-L-aspartate => L-Aspartate 4-semialdehyde. L-Aspartate 4-semialdehyde + Orthophosphate + NADP+ <=> 4-Phospho-L-aspartate + NADPH + H+ (R02291, EC 1.2.1.11). Catalysed by aspartate-semialdehyde dehydrogenase: asd (BASU_1615).
Step 3: L-Aspartate 4-semialdehyde <=> L-Homoserine. L-Homoserine + NAD+ <=> L-Aspartate 4-semialdehyde + NADH + H+ (R01773, EC 1.1.1.3). Catalysed by homoserine dehydrogenase: hom (BASU_2858). Alternatively: L-Homoserine + NADP+ <=> L-Aspartate 4-semialdehyde + NADPH + H+ (R01775, EC 1.1.1.3). Catalysed by homoserine dehydrogenase: hom.
Step 4: L-Homoserine => O-Phospho-L-homoserine. ATP + L-Homoserine <=> ADP + O-Phospho-L-homoserine (R01771, EC 2.7.1.39). Catalysed by homoserine kinase: thrB (BASU_2856).
Step 5: O-Phospho-L-homoserine => L-Threonine. O-Phospho-L-homoserine + H2O <=> L-Threonine + Orthophosphate (R01466, EC 4.2.3.1). Catalysed by threonine synthase: thrC (BASU_2857).

Reaction sequence 2
Step 1: Choline => Betaine aldehyde. Choline + NAD+ <=> Betaine aldehyde + NADH + H+ (R08557, EC 1.1.1.1). Catalysed by choline dehydrogenase: gbsB (BASU_2731). Alternatively: Choline + NADP+ <=> Betaine aldehyde + NADPH + H+ (R08558, EC 1.1.1.1). Catalysed by choline dehydrogenase: gbsB.
Step 2: Betaine aldehyde => Betaine. Betaine aldehyde + NAD+ + H2O <=> Betaine + NADH + 2 H+ (R02565, EC 1.2.1.8). Catalysed by betaine-aldehyde dehydrogenase: gbsA (BASU_2732). Alternatively: Betaine aldehyde + NADP+ + H2O <=> Betaine + NADPH + 2 H+ (R02566, EC 1.2.1.8). Catalysed by betaine-aldehyde dehydrogenase: gbsA.

Reaction sequence 3
Step 1: 3-Phospho-D-glycerate <=> 3-Phosphonooxypyruvate. 3-Phospho-D-glycerate + NAD+ <=> 3-Phosphonooxypyruvate + NADH + H+ (R01513, EC 1.1.1.95). Catalysed by D-3-phosphoglycerate dehydrogenase / 2-oxoglutarate reductase: yoaD (BASU_1825), serA (BASU_2049).
Step 2: 3-Phosphonooxypyruvate <=> O-Phospho-L-serine. O-Phospho-L-serine + 2-Oxoglutarate <=> 3-Phosphonooxypyruvate + L-Glutamate (R04173, EC 2.6.1.52). Catalysed by phosphoserine aminotransferase: serC (BASU_0965).
Step 3: O-Phospho-L-serine => L-Serine. O-Phospho-L-serine + H2O <=> L-Serine + Orthophosphate (R00582, EC 3.1.3.3). Catalysed by phosphoserine phosphatase: ysaA (BASU_2541).

Reaction sequence 4
Step 1: Glycine + Lipoylprotein <=> [Protein]-S8-aminomethyldihydrolipoyllysine + CO2 (R03425, EC 1.4.4.2). Catalysed by glycine cleavage system P protein (glycine dehydrogenase) subunit 1: gcvPA (BASU_2213); glycine cleavage system P protein (glycine dehydrogenase) subunit 2: gcvPB (BASU_2212).
Step 2: [Protein]-S8-aminomethyldihydrolipoyllysine + Tetrahydrofolate <=> Dihydrolipoylprotein + 5,10-Methylenetetrahydrofolate + Ammonia (R04125, EC 2.1.2.10). Catalysed by glycine cleavage system T protein (aminomethyltransferase): gcvT (BASU_2214).
Step 3: Dihydrolipoylprotein => Lipoylprotein. Dihydrolipoylprotein + NAD+ <=> Lipoylprotein + NADH + H+ (R03815, EC 1.8.1.4). Catalysed by dihydrolipoyl dehydrogenase: acoL (BASU_0784), pdhD (BASU_1407), lpdV (BASU_2159).
Step 4: From the substrate of step 2: Glycine + Tetrahydrofolate => Ammonia + 5,10-Methylenetetrahydrofolate. Glycine + Tetrahydrofolate + NAD+ <=> 5,10-Methylenetetrahydrofolate + Ammonia + CO2 + NADH + H+ (R01221, EC 1.4.1.27). Catalysed by glycine cleavage system P protein (glycine dehydrogenase) subunit 1: gcvPA; glycine cleavage system P protein (glycine dehydrogenase) subunit 2: gcvPB; dihydrolipoyl dehydrogenase: acoL, pdhD, lpdV; glycine cleavage system T protein (aminomethyltransferase): gcvT; glycine cleavage system H protein: gcvH (BASU_2909).

Further reactions
- Glycine <=> L-Serine. 5,10-Methylenetetrahydrofolate + Glycine + H2O <=> Tetrahydrofolate + L-Serine (R00945, EC 2.1.2.1). Catalysed by glycine hydroxymethyltransferase: nrpsC (BASU_2340), glyA (BASU_3318).
- L-Serine => Pyruvate. L-Serine <=> Pyruvate + Ammonia (R00220, EC 4.3.1.17, 4.3.1.19). Catalysed by L-serine dehydratase: sdaAB (BASU_1524), sdaAA (BASU_1525); threonine dehydratase: ilvA (BASU_1923).
- L-Cystathionine <=> L-Cysteine. L-Cystathionine + H2O <=> L-Cysteine + Ammonia + 2-Oxobutanoate (R01001, EC 4.4.1.1). Catalysed by cystathionine gamma-lyase / homocysteine desulfhydrase: mccB (BASU_2378).
- Glycine <=> L-2-Amino-3-oxobutanoic acid. Acetyl-CoA + Glycine <=> CoA + L-2-Amino-3-oxobutanoic acid (R00371, EC 2.3.1.29). Catalysed by glycine C-acetyltransferase: kbl (BASU_1640).
- L-Threonine => 2-Oxobutanoate. L-Threonine <=> 2-Oxobutanoate + Ammonia (R00996, EC 4.3.1.19). Catalysed by threonine dehydratase: ilvA.
- L-Threonine => L-2-Amino-3-oxobutanoic acid. L-Threonine + NAD+ <=> L-2-Amino-3-oxobutanoic acid + NADH + H+ (R01465, EC 1.1.1.103). Catalysed by threonine 3-dehydrogenase: tdh (BASU_1639).
- L-Serine <=> D-Serine (R00589, EC 5.1.1.10). Catalysed by amino-acid racemase: racD (BASU_0421), racX (BASU_0502).
- D-Serine <=> Pyruvate. D-Serine <=> Pyruvate + Ammonia (R00221, EC 4.3.1.18). Catalysed by D-serine dehydratase: dsdA (BASU_2116).
- L-Serine => Phosphatidylserine. CDP-diacylglycerol + L-Serine <=> CMP + Phosphatidylserine (R01800, EC 2.7.8.8). Catalysed by CDP-diacylglycerol---serine O-phosphatidyltransferase: pssA (BASU_0229).
- L-Serine => L-Tryptophan. L-Serine + Indoleglycerol phosphate <=> L-Tryptophan + D-Glyceraldehyde 3-phosphate + H2O (R02722, EC 4.2.1.20). Catalysed by tryptophan synthase alpha chain: trpA (BASU_2007); tryptophan synthase beta chain: trpB (BASU_2008).
- D-Glycerate <=> Hydroxypyruvate. D-Glycerate + NAD+ <=> Hydroxypyruvate + NADH + H+ (R01388, EC 1.1.1.81). Catalysed by glyoxylate/hydroxypyruvate/2-ketogluconate reductase: yvcT (BASU_3107).
- D-Glycerate <=> Hydroxypyruvate. D-Glycerate + NADP+ <=> Hydroxypyruvate + NADPH + H+ (R01392, EC 1.1.1.79, 1.1.1.81). Catalysed by glyoxylate/hydroxypyruvate/2-ketogluconate reductase: yvcT.
- D-Glycerate => 2-Phospho-D-glycerate. D-Glycerate + ATP <=> 2-Phospho-D-glycerate + ADP (R08572, EC 2.7.1.165). Catalysed by glycerate 2-kinase: garK (BASU_0016).
- 2-Phospho-D-glycerate <=> 3-Phospho-D-glycerate (R01518, EC 5.4.2.12). Catalysed by 2,3-bisphosphoglycerate-independent phosphoglycerate mutase: gpmI (BASU_3043).

Compounds on the reference map, across all species
CO2; Ammonia; Pyruvate; Glycine; Glyoxylate; L-Aspartate; L-Serine; L-Tryptophan; L-Cysteine; Tetrahydrofolate; 2-Oxobutanoate; Choline; 5,10-Methylenetetrahydrofolate; Hydroxypyruvate; L-Threonine; 3-Phospho-D-glycerate; Sarcosine; D-Glycerate; L-Homoserine; Creatine; 5-Aminolevulinate; L-Aspartate 4-semialdehyde; Methylglyoxal; Betaine aldehyde; Guanidinoacetate; 2-Phospho-D-glycerate; Betaine; D-Serine; 1,3-Diaminopropane; O-Phospho-L-serine; N,N-Dimethylglycine; O-Phospho-L-homoserine; [Protein]-S8-aminomethyldihydrolipoyllysine; Aminoacetone; Lipoylprotein; L-Cystathionine; Phosphatidylserine; Dihydrolipoylprotein; 4-Phospho-L-aspartate; (R)-1-Aminopropan-2-ol; 3-Phosphonooxypyruvate; L-2,4-Diaminobutanoate; L-2-Amino-3-oxobutanoic acid; L-Allothreonine; Ectoine; N(gamma)-Acetyldiaminobutyrate; 5-Hydroxyectoine; N(alpha)-Acetyl-L-2,4-diaminobutyrate

Name of this pathway: Glycine, serine and threonine metabolism - Bacillus velezensis UCMB5113
KEGG pathway bamn00260
Class: Metabolism > Amino acid metabolism

Serine is derived from 3-phospho-D-glycerate, an intermediate of glycolysis, and glycine is derived from serine. Threonine is an essential amino acid, which animals cannot synthesize. In bacteria and plants, threonine is derived from aspartate.

Modules complete in this genome
- Serine biosynthesis, glycerate-3P => serine (M00020)
- Threonine biosynthesis, aspartate => homoserine => threonine (M00018)
- Betaine biosynthesis, choline => betaine (M00555)
- Glycine cleavage system (M00621)

Related pathways
- Glycolysis / Gluconeogenesis; Citrate cycle (TCA cycle); Purine metabolism; Alanine, aspartate and glutamate metabolism; Cysteine and methionine metabolism; Valine, leucine and isoleucine biosynthesis; Lysine biosynthesis; Arginine and proline metabolism; Cyanoamino acid metabolism; D-Amino acid metabolism; Glycerophospholipid metabolism; Sphingolipid metabolism; Pyruvate metabolism; Glyoxylate and dicarboxylate metabolism; Propanoate metabolism; Methane metabolism; Porphyrin metabolism; Sulfur metabolism
